A KEGG organism pathway
Organism: Bdellovibrio bacteriovorus 109J (Prokaryotes > Bacteria > Bdellovibrionota > Bdellovibrio)
Projected from a reference pathway through KEGG orthologs, so not all of it need apply to this organism.

Reaction sequence 1:
(1) D-Fructose 6-phosphate <=> D-Mannose 6-phosphate. D-Mannose 6-phosphate <=> D-Fructose 6-phosphate (R00772, EC 5.3.1.8). Catalysed by mannose-1-phosphate guanylyltransferase / mannose-6-phosphate isomerase: EP01_00040.
(2) D-Mannose 6-phosphate <=> D-Mannose 1-phosphate (R01818, EC 5.4.2.8). Catalysed by phosphomannomutase / phosphoglucomutase: EP01_12110.
(3) D-Mannose 1-phosphate => GDP-mannose. GTP + D-Mannose 1-phosphate <=> Diphosphate + GDP-mannose (R00885, EC 2.7.7.13). Catalysed by mannose-1-phosphate guanylyltransferase: EP01_12760; mannose-1-phosphate guanylyltransferase / mannose-6-phosphate isomerase: EP01_00040.

Further reactions:
  D-Fructose 6-phosphate => D-Fructose 1,6-bisphosphate. ATP + D-Fructose 6-phosphate <=> ADP + D-Fructose 1,6-bisphosphate (R00756, EC 2.7.1.11). Catalysed by 6-phosphofructokinase 1: EP01_02115.
  D-Fructose 1,6-bisphosphate <=> D-Glyceraldehyde 3-phosphate. D-Fructose 1,6-bisphosphate <=> Glycerone phosphate + D-Glyceraldehyde 3-phosphate (R01068, EC 4.1.2.13). Catalysed by fructose-bisphosphate aldolase, class I: EP01_07950.
  D-Glyceraldehyde 3-phosphate <=> Glycerone phosphate (R01015, EC 5.3.1.1). Catalysed by triosephosphate isomerase (TIM): EP01_15330.
  D-Fructose 1-phosphate <=> Glycerone phosphate + D-Glyceraldehyde (R02568, EC 4.1.2.13). Catalysed by fructose-bisphosphate aldolase, class I: EP01_07950.
  GDP-D-mannuronate => (beta-D-Mannuronate)n. GDP-D-mannuronate + (beta-D-Mannuronate)n <=> (beta-D-Mannuronate)n + GDP (R08692, EC 2.4.1.33). Catalysed by mannuronan synthase: EP01_09740.
  D-Allose 6-phosphate <=> D-Allulose 6-phosphate (R09030, EC 5.3.1.6). Catalysed by ribose 5-phosphate isomerase B: EP01_06075.

The pathway described above: Fructose and mannose metabolism - Bdellovibrio bacteriovorus 109J
KEGG pathway bbac00051
Class: Metabolism > Carbohydrate metabolism

Modules complete in this genome:
  GDP-Man biosynthesis, Fru-6P => GDP-Man (M01000)
